D-galactosamine and N-acetyl-D-galactosamine degradation in an organism or community that the file does not name
Subsystem of GCA_042849935.1 (dienerlab/2026_strain_course), a genome-scale metabolic model of an organism or community that the file does not name. It holds 4 reactions and 6 genes.

- H2O + N-Acetyl-D-glucosamine 6-phosphate → Acetate + D-Glucosamine phosphate in the cytosol. N-Acetyl-D-glucosamine-6-phosphate amidohydrolase (EC 3.5.1.25), encoded by BAABZL010000001_1_3587 or BAABZL010000001_1_5307.
- H2O + N-Acetyl-D-galactosamine 6-phosphate ⇌ Acetate + D-Galactosamine 6-phosphate in the cytosol. N-Acetyl-D-galactosamine 6-phosphate amidohydrolase (EC 3.5.1.25), encoded by BAABZL010000001_1_3587 or BAABZL010000001_1_5307.
- ATP + D-Tagatose 6-phosphate → H+ + ADP + D-Tagatose 1,6-biphosphate in the cytosol. ATP:D-tagatose-6-phosphate 1-phosphotransferase (EC 2.7.1.11), encoded by BAABZL010000001_1_133 or BAABZL010000001_1_2512.
- D-Tagatose 1,6-biphosphate ⇌ Glycerone-phosphate + Glyceraldehyde3-phosphate in the cytosol. D-tagatose 1,6-bisphosphate D-glyceraldehyde-3-phosphate-lyase (glycerone-phosphate-forming) (EC 4.1.2.40), encoded by BAABZL010000001_1_1522 or BAABZL010000001_1_2996.

Genes: BAABZL010000001_1_1522, BAABZL010000001_1_2996, BAABZL010000001_1_3587, BAABZL010000001_1_5307, BAABZL010000001_1_133, BAABZL010000001_1_2512